Lysine biosynthesis in Hallella bergensis DSM 17361
Subsystem of 585502.3 (emmamglass/ProbioticsAndWomensHealth), a genome-scale metabolic model of Hallella bergensis DSM 17361. It holds 12 reactions and 12 genes.
The model file names no subsystems; reactions are grouped by the subsystem or pathway that their identifiers have in BiGG, VMH, KEGG or MetaCyc, so a group may be only a fragment of its pathway.
Identifiers like pdn:HMPREF9137_1758 are KEGG genes, often of other species, which seem to stand in for this genome's matching genes.

reaction | equation | compartment | EC | gene rule | PMID
rxn00510_c: N6-(L-1,3-Dicarboxypropyl)-L-Lysine:Nad+ Oxidoreductase (L-Lysine-Forming) | Saccharopine + H2O + NAD ⇌ L-Lysine + NADH + 2-Oxoglutarate + H+ | cytosol | 1.5.1.7 | pdn:HMPREF9137_1758 | -
rxn24414_c: Ll-Dap Aminotransferase | LL-2,6-Diaminopimelate + 2-Oxoglutarate → tetrahydrodipicolinate + H2O + L-Glutamate + H+ | cytosol | 2.6.1.83 | pdt:Prede_0824 | -
rxn03087_c: N-Succinyl-L-2,6-Diaminoheptanedioate:2-Oxoglutarate Amino-Transferase | N-Succinyl-L-2,6-diaminopimelate + 2-Oxoglutarate ⇌ N-Succinyl-L-2-amino-6-oxopimelate + L-Glutamate | cytosol | 2.6.1.17 | pdt:Prede_0156 | -
rxn03031_c: Succinyl-Coa:2,3,4,5-Tetrahydropyridine-2,6-Dicarboxylate N-Succinyltransferase | H2O + Succinyl-CoA + tetrahydrodipicolinate ⇌ N-Succinyl-L-2-amino-6-oxopimelate + CoA | cytosol | 2.3.1.117 | - | -
rxn27816_c: (S)-2,3,4,5-tetrahydropyridine-2,6-dicarboxylate:NAD(P)+ oxidoreductase | NAD + tetrahydrodipicolinate ⇌ Dihydrodipicolinate + NADH + H+ | cytosol | 1.3.1.26 | pdt:Prede_1497 | -
rxn27815_c: (S)-2,3,4,5-tetrahydropyridine-2,6-dicarboxylate:NAD(P)+ oxidoreductase | NADP + tetrahydrodipicolinate ⇌ NADPH + H+ + Dihydrodipicolinate | cytosol | 1.3.1.26 | pdt:Prede_1497 | -
rxn01973_c: N-Succinyl-LL-2,6-diaminoheptanedioate amidohydrolase | N-Succinyl-L-2,6-diaminopimelate + H2O ⇌ Succinate + LL-2,6-Diaminopimelate | cytosol | 3.5.1.18 | - | -
rxn27789_c: DAPE | LL-2,6-Diaminopimelate ⇌ meso-2,6-Diaminopimelate | cytosol | 5.1.1.7 | - | -
rxn02011_c: Udp-N-Acetylmuramoyl-L-Alanyl-D-Glutamate:(L)-Meso-2,6-Diaminoheptanedioate Gamma-Ligase (Adp-Forming) | meso-2,6-Diaminopimelate + UDP-N-acetylmuramoyl-L-alanyl-D-glutamate + ATP → UDP-N-acetylmuramoyl-L-alanyl-D-gamma-glutamyl-meso-2-6-diaminopimelate + ADP + Phosphate + H+ | cytosol | 6.3.2.13 | smur:BWP33_05770 or pdt:Prede_0103 | -
rxn13914_c: UDP-N-acetylmuramoyl-L-alanyl-D-glutamyl-meso-2,6-diaminopimeloyl-D-alanyl-D-alanine synthetase | ATP + Ala-Ala + UDP-N-acetylmuramoyl-L-alanyl-D-gamma-glutamyl-meso-2-6-diaminopimelate ⇌ UDP-N-acetylmuramoyl-L-alanyl-D-glutamyl-6-carboxy-L-lysyl-D-alanyl- D-alanine + ADP + Phosphate + H+ | cytosol | 6.3.2.10, 6.3.2.15 | pdt:Prede_0128 or thu:AC731_011185 or hmo:HM1_1592 | -
rxn01991_c: meso-2,6-diaminoheptanedioate:NADP+ oxidoreductase (deaminating) | H2O + NADP + meso-2,6-Diaminopimelate ⇌ L-2-Amino-6-oxopimelate + NADPH + NH3 + H+ | cytosol | 1.4.1.16 | pdt:Prede_0951 | -
rxn27788_c: DAP-decarboxylase | H+ + meso-2,6-Diaminopimelate → CO2 + L-Lysine | cytosol | 4.1.1.20 | pdt:Prede_0597 or pmz:HMPREF0659_A5894 | -